phospholipid biosynthesis (CL(18:1(9Z)/15:0cyclo/14:0/15:0cyclo) 10)---------delete (PW001722)

Organism: Escherichia coli K-12 MG1655
Source: ECMDB